Generated by homology with MetaCyc database (JunGeng/Microbiota-D3): D-galacturonate degradation I
Organism: Lachnospiraceae bacterium
5 reactions and 7 genes.

reaction | equation | compartment | EC | gene rule | PMID
GALACTUROISOM-RXN: D-galacturonate isomerase | aldehydo-D-galacturonate ⇌ D-tagaturonate | system | 5.3.1.12 | WP_009251970.1 or WP_009253209.1 | -
ALTRO-OXIDOREDUCT-RXN: tagaturonate reductase | D-altronate + NAD+ ⇌ D-tagaturonate + NADH + H+ | system | 1.1.1.58 | WP_009253211.1 | -
ALTRODEHYDRAT-RXN: D-altronate dehydratase | D-altronate → 2-dehydro-3-deoxy-D-gluconate + H2O | system | 4.2.1.7 | WP_009253210.1 | -
DEOXYGLUCONOKIN-RXN: 2-keto-3-deoxygluconate kinase;2-dehydro-3-deoxygluconokinase;2-keto-3-deoxy-gluconate kinase;2-dehydro-3-deoxy-D-gluconate kinase;2-dehydro-3-deoxygluconate kinase | 2-dehydro-3-deoxy-D-gluconate + ATP → 2-dehydro-3-deoxy-D-gluconate 6-phosphate + ADP + H+ | system | 2.7.1.178, 2.7.1.45 | WP_009255911.1 | -
KDPGALDOL-RXN: 2-dehydro-3-deoxy-D-gluconate-6-phosphate aldolase;2-keto-3-deoxygluconate 6-phosphate aldolase;2-dehydro-3-deoxy-phosphogluconate aldolase;2-dehydro-3-deoxy-D-gluconate-6-phosphate D-glyceraldehyde-3-phosphate-lyase (pyruvate-forming) | 2-dehydro-3-deoxy-D-gluconate 6-phosphate → D-glyceraldehyde 3-phosphate + pyruvate | system | 4.1.2.55, 4.1.2.14 | WP_009251584.1 or WP_009255912.1 | -